Pentose and glucuronate interconversions in Physcomitrium patens
Subsystem of Physcomitrella_patens_SEED_model (dengxiao01/model_contorl), a genome-scale metabolic model of Physcomitrium patens. It holds 4 reactions and 8 genes.
The model file names no subsystems; reactions are grouped by the subsystem or pathway that their identifiers have in BiGG, VMH, KEGG or MetaCyc, so a group may be only a fragment of its pathway.

- UTP + Glucose-1-phosphate <=> PPi + UDP-glucose in the cytosol_0. UTP:alpha-D-glucose-1-phosphate uridylyltransferase (EC 2.7.7.9), encoded by Phpat.001G001100.1 or Phpat.011G002400.1.
- H2O + 2 NAD + UDP-glucose <=> 2 NADH + 3 H+ + UDPglucuronate in the cytosol_0. UDP glucose NAD plus 6 oxidoreductase (EC 1.1.1.22), encoded by Phpat.024G065500.1 or Phpat.023G064500.1 or Phpat.008G084900.1 or Phpat.020G007300.1.
- UTP + 1-Phospho-alpha-D-glucuronate <=> PPi + UDPglucuronate in the cytosol_0. UTP:1-phospho-alpha-D-glucuronate uridylyltransferase (EC 2.7.7.44), encoded by Phpat.014G102200.1.
- ATP + beta-D-Glucuronic acid => ADP + H+ + 1-Phospho-alpha-D-glucuronate in the cytosol_0. ATP:D-glucuronate 1-phosphotransferase (EC 2.7.1.43), encoded by Phpat.022G035700.1.

Genes: Phpat.024G065500.1, Phpat.023G064500.1, Phpat.008G084900.1, Phpat.020G007300.1, Phpat.001G001100.1, Phpat.011G002400.1, Phpat.014G102200.1, Phpat.022G035700.1